Pathway: Pyruvate metabolism - Mycobacterium tuberculosis 7199-99
KEGG pathway mtub00620
Organism: Mycobacterium tuberculosis 7199-99 (Prokaryotes > Bacteria > Actinomycetota > Mycobacterium)
Derived from the reference map by orthology, which does not show that the pathway is active here.
Class: Metabolism > Carbohydrate metabolism

## Pyruvate oxidation, pyruvate => acetyl-CoA (module M00307, complete in this genome)
1) Pyruvate + Thiamin diphosphate => 2-(alpha-Hydroxyethyl)thiamine diphosphate. Pyruvate + Thiamin diphosphate <=> 2-(alpha-Hydroxyethyl)thiamine diphosphate + CO2 (R00014, EC 1.2.4.1). Catalysed by pyruvate dehydrogenase E1 component: MT7199_2273.
2) 2-(alpha-Hydroxyethyl)thiamine diphosphate + Enzyme N6-(lipoyl)lysine <=> [Dihydrolipoyllysine-residue acetyltransferase] S-acetyldihydrolipoyllysine + Thiamin diphosphate (R03270, EC 1.2.4.1). Catalysed by pyruvate dehydrogenase E1 component: MT7199_2273.
3) [Dihydrolipoyllysine-residue acetyltransferase] S-acetyldihydrolipoyllysine <=> Acetyl-CoA + Enzyme N6-(dihydrolipoyl)lysine. Acetyl-CoA + Enzyme N6-(dihydrolipoyl)lysine <=> CoA + [Dihydrolipoyllysine-residue acetyltransferase] S-acetyldihydrolipoyllysine (R02569, EC 2.3.1.12). Catalysed by pyruvate dehydrogenase E2 component (dihydrolipoyllysine-residue acetyltransferase): MT7199_2245.
  Alternative to steps 1-3: Pyruvate => Acetyl-CoA. Pyruvate + CoA + NAD+ <=> Acetyl-CoA + CO2 + NADH + H+ (R00209, EC 1.2.1.104). Catalysed by pyruvate dehydrogenase E1 component: MT7199_2273; dihydrolipoyl dehydrogenase: lpdC (MT7199_0471); pyruvate dehydrogenase E2 component (dihydrolipoyllysine-residue acetyltransferase): MT7199_2245. Alternatively: 2 Reduced ferredoxin + Acetyl-CoA + CO2 + 2 H+ <=> 2 Oxidized ferredoxin + Pyruvate + CoA (R01196, EC 1.2.7.11). Catalysed by 2-oxoglutarate/2-oxoacid ferredoxin oxidoreductase subunit alpha: MT7199_2488; 2-oxoglutarate/2-oxoacid ferredoxin oxidoreductase subunit beta: MT7199_2487.
4) Enzyme N6-(dihydrolipoyl)lysine <=> Enzyme N6-(lipoyl)lysine. Enzyme N6-(dihydrolipoyl)lysine + NAD+ <=> Enzyme N6-(lipoyl)lysine + NADH + H+ (R07618, EC 1.8.1.4). Catalysed by dihydrolipoyl dehydrogenase: lpdC.

## Phosphate acetyltransferase-acetate kinase pathway, acetyl-CoA => acetate (module M00579, complete in this genome)
1) Acetyl-CoA <=> Acetyl phosphate. Acetyl-CoA + Orthophosphate <=> CoA + Acetyl phosphate (R00230, EC 2.3.1.8). Catalysed by phosphate acetyltransferase: pta (MT7199_0415).
2) Acetyl phosphate <=> Acetate. ATP + Acetate <=> ADP + Acetyl phosphate (R00315, EC 2.7.2.1). Catalysed by acetate kinase: MT7199_0416.

## Further reactions
  Pyruvate <=> Phosphoenolpyruvate. ATP + Pyruvate + Orthophosphate <=> AMP + Phosphoenolpyruvate + Diphosphate (R00206, EC 2.7.9.1). Catalysed by pyruvate, orthophosphate dikinase: MT7199_1155.
  Oxaloacetate <=> (S)-Malate. (S)-Malate + NAD+ <=> Oxaloacetate + NADH + H+ (R00342, EC 1.1.1.37). Catalysed by malate dehydrogenase: MT7199_1269.
  Phosphoenolpyruvate => Pyruvate. ATP + Pyruvate <=> ADP + Phosphoenolpyruvate (R00200, EC 2.7.1.40). Catalysed by pyruvate kinase: MT7199_1637.
  Acetyl phosphate => Acetate. Acetyl phosphate + H2O <=> Acetate + Orthophosphate (R00317, EC 3.6.1.7). Catalysed by acylphosphatase: acyP (MT7199_2956).
  Acetate <=> Acetyl adenylate. ATP + Acetate <=> Diphosphate + Acetyl adenylate (R00316, EC 6.2.1.1). Catalysed by acetyl-CoA synthetase: MT7199_3730.
  Acetyl adenylate <=> Acetyl-CoA. Acetyl adenylate + CoA <=> AMP + Acetyl-CoA (R00236, EC 6.2.1.1). Catalysed by acetyl-CoA synthetase: MT7199_3730.
  Acetyl-CoA => Acetoacetyl-CoA. 2 Acetyl-CoA <=> CoA + Acetoacetyl-CoA (R00238, EC 2.3.1.9). Catalysed by acetyl-CoA C-acetyltransferase: MT7199_0933, ltp3b (MT7199_3584), MT7199_3608, MT7199_3618, MT7199_0248, MT7199_1355, MT7199_0878, MT7199_1099, MT7199_1893.
  Acetyl-CoA => (S)-Malate. (S)-Malate + CoA <=> Acetyl-CoA + H2O + Glyoxylate (R00472, EC 2.3.3.9). Catalysed by malate synthase: glcB (MT7199_1863).
  (S)-Malate <=> Pyruvate. (S)-Malate + NAD+ <=> Pyruvate + CO2 + NADH + H+ (R00214, EC 1.1.1.38). Catalysed by malate dehydrogenase (oxaloacetate-decarboxylating): MT7199_2363.
  Pyruvate => Oxaloacetate. ATP + Pyruvate + HCO3- <=> ADP + Orthophosphate + Oxaloacetate (R00344, EC 6.4.1.1). Catalysed by pyruvate carboxylase: MT7199_3002.
  Acetyl-CoA => Malonyl-CoA. ATP + Acetyl-CoA + HCO3- <=> ADP + Orthophosphate + Malonyl-CoA (R00742, EC 6.4.1.2). Catalysed by acetyl-CoA carboxylase biotin carboxyl carrier protein: MT7199_3260; acetyl-CoA/propionyl-CoA/long-chain acyl-CoA carboxylase, biotin carboxylase, biotin carboxyl carrier protein: MT7199_3327; acetyl-CoA/propionyl-CoA carboxylase carboxyl transferase subunit: MT7199_2279.
  Acetyl-CoA => alpha-Isopropylmalate. alpha-Isopropylmalate + CoA <=> Acetyl-CoA + 3-Methyl-2-oxobutanoic acid + H2O (R01213, EC 2.3.3.13). Catalysed by 2-isopropylmalate synthase: leuA (MT7199_3776).
  Phosphoenolpyruvate => Pyruvate. Nucleoside triphosphate + Pyruvate <=> NDP + Phosphoenolpyruvate (R02320, EC 2.7.1.40). Catalysed by pyruvate kinase: MT7199_1637.
  Oxaloacetate <=> Phosphoenolpyruvate. GTP + Oxaloacetate <=> GDP + Phosphoenolpyruvate + CO2 (R00431, EC 4.1.1.32). Catalysed by phosphoenolpyruvate carboxykinase (GTP): MT7199_0215.
  Oxaloacetate <=> Phosphoenolpyruvate. ITP + Oxaloacetate <=> IDP + Phosphoenolpyruvate + CO2 (R00726, EC 4.1.1.32). Catalysed by phosphoenolpyruvate carboxykinase (GTP): MT7199_0215.
  (S)-Malate <=> Fumarate. (S)-Malate <=> Fumarate + H2O (R01082, EC 4.2.1.2). Catalysed by fumarate hydratase, class II: MT7199_1125.
  Fumarate => Succinate. Quinone + Succinate <=> Hydroquinone + Fumarate (R02164, EC 1.3.5.1). Catalysed by succinate dehydrogenase flavoprotein subunit: MT7199_1588; succinate dehydrogenase iron-sulfur subunit: MT7199_1589; succinate dehydrogenase subunit C: MT7199_1590; succinate dehydrogenase subunit D: MT7199_1591.
  (S)-Malate <=> Oxaloacetate. (S)-Malate + FAD <=> Oxaloacetate + FADH2 (R01257, EC 1.1.5.4). Catalysed by malate dehydrogenase (quinone): mqo (MT7199_2884).
  (S)-Lactate => Pyruvate. (S)-Lactate + 2 Ferricytochrome c <=> Pyruvate + 2 Ferrocytochrome c + 2 H+ (R00196, EC 1.1.2.3). Catalysed by L-lactate dehydrogenase (cytochrome): MT7199_1898.
  Ethanol <=> Acetaldehyde. Ethanol + NADP+ <=> Acetaldehyde + NADPH + H+ (R00746, EC 1.1.1.2). Catalysed by alcohol dehydrogenase (NADP+): MT7199_3079.
  Acetaldehyde <=> Acetyl-CoA. Acetaldehyde + CoA + NAD+ <=> Acetyl-CoA + NADH + H+ (R00228, EC 1.2.1.10). Catalysed by acetaldehyde dehydrogenase: hsaG (MT7199_3597).
  Acetaldehyde <=> Acetate. Acetaldehyde + NAD+ + H2O <=> Acetate + NADH + H+ (R00710, EC 1.2.1.3). Catalysed by aldehyde dehydrogenase (NAD+): MT7199_0789, MT7199_0227, MT7199_0149.
  Acetaldehyde <=> Acetate. Acetaldehyde + NADP+ + H2O <=> Acetate + NADPH + H+ (R00711, EC 1.2.1.-). Catalysed by aldehyde dehydrogenase: MT7199_0467.
  Ethanol <=> Acetaldehyde. Ethanol + NAD+ <=> Acetaldehyde + NADH + H+ (R00754, EC 1.1.1.1). Catalysed by alcohol dehydrogenase: MT7199_1566; S-(hydroxymethyl)glutathione dehydrogenase / alcohol dehydrogenase: MT7199_0782; alcohol dehydrogenase, propanol-preferring: MT7199_1888.
  (R)-S-Lactoylglutathione => (R)-Lactate. (R)-S-Lactoylglutathione + H2O <=> Glutathione + (R)-Lactate (R01736, EC 3.1.2.6). Catalysed by hydroxyacylglutathione hydrolase: MT7199_2612.

## Compounds on the reference map, across all species
Pyruvate; Acetyl-CoA; Acetate; Oxaloacetate; Succinate; Formate; Thiamin diphosphate; Phosphoenolpyruvate; Malonyl-CoA; Acetaldehyde; Fumarate; (S)-Malate; (S)-Lactate; Acetyl phosphate; (R)-Lactate; Acetoacetyl-CoA; (S)-Lactaldehyde; Ethanol; Methylglyoxal; (R)-Lactaldehyde; (R)-2-Hydroxybutane-1,2,4-tricarboxylate; (R)-2-Ethylmalate; alpha-Isopropylmalate; Acetylenedicarboxylate; (R)-S-Lactoylglutathione; 2-Hydroxyethylenedicarboxylate; 2-(alpha-Hydroxyethyl)thiamine diphosphate; Acetyl adenylate; 2-Propylmalate; Enzyme N6-(lipoyl)lysine; Enzyme N6-(dihydrolipoyl)lysine; [Dihydrolipoyllysine-residue acetyltransferase] S-acetyldihydrolipoyllysine

## Modules complete in this genome
  Phosphate acetyltransferase-acetate kinase pathway, acetyl-CoA => acetate (M00579)
  Pyruvate oxidation, pyruvate => acetyl-CoA (M00307)

## Related pathways
  Glycolysis / Gluconeogenesis; Citrate cycle (TCA cycle); Fatty acid biosynthesis; Alanine, aspartate and glutamate metabolism; Glycine, serine and threonine metabolism; Valine, leucine and isoleucine biosynthesis; Lysine biosynthesis; Glyoxylate and dicarboxylate metabolism; Propanoate metabolism; Butanoate metabolism; Nicotinate and nicotinamide metabolism
